Enterobacter-Hormaechei (paromita98/RECONSTRUCTION-OF-GENOME-SCALE-METABOLIC-MODEL): UTP and CTP dephosphorylation I
Organism: Enterobacter hormaechei
31 reactions and 10 genes.

1. ATP phosphohydrolase (protein-secreting) (rxn00062_c0), EC 7.1.2.2, 3.6.3.14
   H2O + ATP => Phosphate + H+ + ADP  (cytosol)
   Genes: NZ_CP035385_1_4827029_4828567 or NZ_CP035385_1_1049934_1051652 or NZ_CP035385_1_1360351_1361406 or NZ_CP035385_1_1562839_1564554 or NZ_CP035385_1_2576049_2574970 or NZ_CP035385_1_4838280_4839038

2. UTP phosphohydrolase (rxn00120_c0), EC 3.6.1.15
   H2O + UTP => Phosphate + H+ + UDP  (cytosol)

3. Adenosine 5'-monophosphate phosphohydrolase (rxn00132_c0), EC 3.1.3.5
   H2O + AMP => Phosphate + Adenosine  (cytosol)
   Genes: NZ_CP035385_1_1094087_1095736 or NZ_CP035385_1_1285077_1284328 or NZ_CP035385_1_3691466_3690717

4. GTP phosphohydrolase (vesicle-releasing) (rxn00241_c0), EC 3.6.1.15
   H2O + GTP => Phosphate + H+ + GDP  (cytosol)

5. Cytidine-5'-monophosphate phosphohydrolase (rxn00363_c0), EC 3.1.3.5
   H2O + CMP => Phosphate + Cytidine  (cytosol)
   Genes: NZ_CP035385_1_1094087_1095736 or NZ_CP035385_1_1285077_1284328 or NZ_CP035385_1_3691466_3690717

6. UTP:ammonia ligase(ADP-forming) (rxn00410_c0), EC 6.3.4.2
   NH3 + ATP + UTP => Phosphate + 2 H+ + ADP + CTP  (cytosol)
   Genes: NZ_CP035385_1_3717362_3715740

7. CTP phosphohydrolase (rxn00408_c0), EC 3.6.1.15
   H2O + CTP => Phosphate + H+ + CDP  (cytosol)

8. UTP:L-glutamine amido-ligase (ADP-forming) (rxn00412_c0), EC 6.3.4.2
   H2O + ATP + L-Glutamine + UTP => Phosphate + 2 H+ + ADP + L-Glutamate + CTP  (cytosol)
   Genes: NZ_CP035385_1_3717362_3715740

9. Thiamin diphosphate phosphohydrolase (rxn00436_c0), EC 3.6.1.15
   H2O + TPP => Phosphate + 2 H+ + Thiamine phosphate  (cytosol)

10. ITP phosphohydrolase (rxn00513_c0), EC 3.6.1.15
   H2O + ITP => Phosphate + H+ + IDP  (cytosol)

11. Uridine 5'-monophosphate phosphohydrolase (rxn00708_c0), EC 3.1.3.5
   H2O + UMP => Phosphate + Uridine  (cytosol)
   Genes: NZ_CP035385_1_1094087_1095736 or NZ_CP035385_1_1285077_1284328 or NZ_CP035385_1_3691466_3690717

12. Inosine 5'-monophosphate phosphohydrolase (rxn00831_c0), EC 3.1.3.5
   H2O + IMP => Phosphate + Inosine  (cytosol)
   Genes: NZ_CP035385_1_1094087_1095736 or NZ_CP035385_1_1285077_1284328 or NZ_CP035385_1_3691466_3690717

13. Guanosine 5'-monophosphate phosphohydrolase (rxn00913_c0), EC 3.1.3.5
   H2O + GMP => Phosphate + Guanosine  (cytosol)
   Genes: NZ_CP035385_1_1094087_1095736 or NZ_CP035385_1_1285077_1284328 or NZ_CP035385_1_3691466_3690717

14. Thymidylate 5'-phosphohydrolase (rxn01145_c0), EC 3.1.3.5
   H2O + dTMP => Phosphate + Thymidine  (cytosol)
   Genes: NZ_CP035385_1_1094087_1095736 or NZ_CP035385_1_1285077_1284328 or NZ_CP035385_1_3691466_3690717

15. 2'-Deoxycytidine 5'-monophosphate phosphohydrolase (rxn01218_c0), EC 3.1.3.5
   H2O + dCMP => Phosphate + Deoxycytidine  (cytosol)
   Genes: NZ_CP035385_1_1094087_1095736 or NZ_CP035385_1_1285077_1284328 or NZ_CP035385_1_3691466_3690717

16. 2'-Deoxyguanosine 5'-monophosphate phosphohydrolase (rxn01445_c0), EC 3.1.3.5
   H2O + dGMP => Phosphate + Deoxyguanosine  (cytosol)
   Genes: NZ_CP035385_1_1094087_1095736 or NZ_CP035385_1_1285077_1284328 or NZ_CP035385_1_3691466_3690717

17. 2'-Deoxyadenosine 5'-monophosphate phosphohydrolase (rxn01507_c0), EC 3.1.3.5
   H2O + dAMP => Phosphate + Deoxyadenosine  (cytosol)
   Genes: NZ_CP035385_1_1094087_1095736 or NZ_CP035385_1_1285077_1284328 or NZ_CP035385_1_3691466_3690717

18. 2'-Deoxyuridine 5'-monophosphate phosphohydrolase (rxn01521_c0), EC 3.1.3.5
   H2O + dUMP => Phosphate + Deoxyuridine  (cytosol)
   Genes: NZ_CP035385_1_1094087_1095736 or NZ_CP035385_1_1285077_1284328 or NZ_CP035385_1_3691466_3690717

19. NTP phosphohydrolase (rxn01666_c0), EC 3.6.1.15
   H2O + NTP => Phosphate + H+ + NDP  (cytosol)

20. Nicotinamide ribonucleotide phosphohydrolase (rxn01670_c0), EC 3.1.3.5
   H2O + Nicotinamide ribonucleotide => Phosphate + N-Ribosylnicotinamide  (cytosol)
   Genes: NZ_CP035385_1_1094087_1095736 or NZ_CP035385_1_1285077_1284328 or NZ_CP035385_1_3691466_3690717

21. dUTP nucleotidohydrolase (rxn01677_c0), EC 3.6.1.15
   H2O + dUTP => Phosphate + H+ + dUDP  (cytosol)

22. Xanthosine 5'-phosphate phosphohydrolase (rxn01961_c0), EC 3.1.3.5
   H2O + XMP => Phosphate + Xanthosine  (cytosol)
   Genes: NZ_CP035385_1_1094087_1095736 or NZ_CP035385_1_1285077_1284328 or NZ_CP035385_1_3691466_3690717

23. Nicotinate D-ribonucleotide phosphohydrolase (rxn02400_c0), EC 3.1.3.5
   H2O + Nicotinate ribonucleotide => Phosphate + Nicotinate D-ribonucleoside  (cytosol)
   Genes: NZ_CP035385_1_1094087_1095736 or NZ_CP035385_1_1285077_1284328 or NZ_CP035385_1_3691466_3690717

24. 5'-ribonucleotide phosphohydrolase (rxn05050_c0), EC 3.1.3.5
   H2O + 5'-Ribonucleotide => Phosphate + H+ + Ribonucleoside  (cytosol)
   Genes: NZ_CP035385_1_1094087_1095736 or NZ_CP035385_1_1285077_1284328 or NZ_CP035385_1_3691466_3690717

25. 5'-nucleotidase (dIMP) (rxn09010_c0), EC 3.1.3.5
   H2O + dIMP => Phosphate + Deoxyinosine  (cytosol)
   Genes: NZ_CP035385_1_1094087_1095736 or NZ_CP035385_1_1285077_1284328 or NZ_CP035385_1_3691466_3690717

26. nucleoside-triphosphatase (dITP) (rxn09011_c0), EC 3.6.1.15
   H2O + dITP => Phosphate + H+ + dIDP  (cytosol)

27. nucleoside-triphosphatase (XTP) (rxn09012_c0), EC 3.6.1.15
   H2O + XTP => Phosphate + H+ + XDP  (cytosol)

28. nucleoside triphosphate phosphohydrolase (rxn09516_c0), EC 3.6.1.15
   H2O + dGTP => Phosphate + H+ + dGDP  (cytosol)

29. nucleoside triphosphate phosphohydrolase (rxn10583_c0), EC 3.6.1.15
   H2O + dATP => Phosphate + H+ + dADP  (cytosol)

30. nucleoside triphosphate phosphohydrolase (rxn10584_c0), EC 3.6.1.15
   H2O + dCTP => Phosphate + H+ + dCDP  (cytosol)

31. NUCLEOSIDE-TRIPHOSPHATASE-RXN (rxn38189_c0), EC 3.6.1.15
   H2O + TTP => Phosphate + H+ + dTDP  (cytosol)

Genes: NZ_CP035385_1_4827029_4828567, NZ_CP035385_1_1049934_1051652, NZ_CP035385_1_1360351_1361406, NZ_CP035385_1_1562839_1564554, NZ_CP035385_1_2576049_2574970, NZ_CP035385_1_4838280_4839038, NZ_CP035385_1_1094087_1095736, NZ_CP035385_1_1285077_1284328, NZ_CP035385_1_3691466_3690717, NZ_CP035385_1_3717362_3715740